One subsystem of 29391.22 (emmamglass/PATHGENN), a genome-scale metabolic model of Gemella morbillorum: 11 reactions and 9 genes.
The model file names no subsystems; reactions are grouped by the subsystem or pathway that their identifiers have in BiGG, VMH, KEGG or MetaCyc, so a group may be only a fragment of its pathway.
Gene identifiers with a prefix, such as gmo:NCTC11323_00064, appear to be sequence matches in KEGG and can belong to other species.

reaction | equation | compartment | EC | gene rule | PMID
Hydroxymethylglutaryl-Coa Reductase | Mevalonic acid + 2 NAD + CoA ⇌ HMG-CoA + 2 NADH + 2 H+ | cytosol | 1.1.1.88 | gmo:NCTC11323_00064 | -
(E)-4-hydroxy-3-methylbut-2-en-1-yl diphosphate reductase | 1-Hydroxy-2-methyl-2-butenyl 4-diphosphate + NADH + H+ → H2O + NAD + DMAPP | cytosol | 1.17.1.2 | piv:NCTC13079_00754 or sth:STH1670 | -
(2E,6E)-farnesyl diphosphate synthetase | DMAPP + Isopentenyldiphosphate → PPi + H+ + Geranyldiphosphate | cytosol | 2.5.1.1 | gmo:NCTC11323_00926 | -
(2E,6E)-farnesyl diphosphate synthase | Geranyldiphosphate + Isopentenyldiphosphate → PPi + H+ + Farnesyldiphosphate | cytosol | 2.5.1.10 | gmo:NCTC11323_00926 | -
Heppp Synthase | 4 Isopentenyldiphosphate + Farnesyldiphosphate → all-trans-Heptaprenyl diphosphate + 4 PPi + 4 H+ | cytosol | 2.5.1.30 | gmo:NCTC11323_00344 | -
Trans,Trans-Farnesyl-Diphosphate:Isopentenyl-Diphosphate Farnesyltranstransferase | Isopentenyldiphosphate + Farnesyldiphosphate → Geranylgeranyl diphosphate + PPi + H+ | cytosol | 2.5.1.29 | gmo:NCTC11323_00926 | -
Isopentenylpyrophosphate Isomerase | Isopentenyldiphosphate ⇌ DMAPP | cytosol | 5.3.3.2 | gmo:NCTC11323_00245 | -
(E)-4-hydroxy-3-methylbut-2-en-1-yl diphosphate reductase | NADPH + H+ + 1-Hydroxy-2-methyl-2-butenyl 4-diphosphate → H2O + NADP + Isopentenyldiphosphate | cytosol | 1.17.1.2 | piv:NCTC13079_00754 or sth:STH1670 | -
Di-Trans,Poly-Cis-Decaprenyl-Diphosphate:Isopentenyl-Diphosphate | trans,trans,cis-Geranylgeranyl diphosphate + 7 Isopentenyldiphosphate → 7 PPi + 7 H+ + Bactoprenyl diphosphate | cytosol | 2.5.1.31 | gmo:NCTC11323_00549 | -
Atp:(R)-5-Phosphomevalonate Phosphotransferase | 5-phosphomevalonate + ATP + H+ ⇌ ADP + 5-diphosphomevalonate | cytosol | 2.7.4.2 | gmo:NCTC11323_00246 | -
Atp:(R)-5-Diphosphomevalonate Carboxy-Lyase (Adding Atp; Isopentenyl-Diphosphate-Forming) | 5-diphosphomevalonate + ATP → Isopentenyldiphosphate + ADP + Phosphate + CO2 | cytosol | 4.1.1.33 | gmo:NCTC11323_00247 | -

Genes: gmo:NCTC11323_00344, gmo:NCTC11323_00064, gmo:NCTC11323_00926, gmo:NCTC11323_00247, gmo:NCTC11323_00549, gmo:NCTC11323_00245, piv:NCTC13079_00754, sth:STH1670, gmo:NCTC11323_00246

Subsystem: Terpenoid backbone biosynthesis